173.210 (emmamglass/PATHGENN): Steroid degradation
Organism: Leptospira interrogans
3 reactions and 5 genes.
The model file names no subsystems; reactions are grouped by the subsystem or pathway that their identifiers have in BiGG, VMH, KEGG or MetaCyc, so a group may be only a fragment of its pathway.
Gene identifiers with a prefix, such as lis:LIL_13291, appear to be sequence matches in KEGG and can belong to other species.

reaction | equation | compartment | EC | gene rule | PMID
Cholesterol:oxygen oxidoreductase | Cholesterol + O2 => Cholestenone + H2O2 | cytosol | 1.1.3.6 | lis:LIL_13291 or lil:LA_4009 or lil:LA_3999 | -
Cholesterol:Nad+ 3-Oxidoreductase | NAD + Cholesterol <=> NADH + H+ + Cholestenone | cytosol | 1.1.1.145, 5.3.3.1 | mhad:B586_07090 | -
3-Hydroxy-9,10-Secoandrosta-1,3,5(10)-Triene-9,17-Dione,Fmnh2:Oxygen Oxidoreductase | 3-HSA + O2 + FMNH2 => 3,4-Dihydroxy-9,10-secoandrosta-1,3,5(10)-triene-9,17-dione + H2O + FMN | cytosol | 1.14.14.12 | fre:Franean1_6241 | -